1321940.5 (emmamglass/PATHGENN): Riboflavin metabolism
Organism: Helicobacter pylori UM066
8 reactions and 6 genes.
The model file names no subsystems; reactions are grouped by the subsystem or pathway that their identifiers have in BiGG, VMH, KEGG or MetaCyc, so a group may be only a fragment of its pathway.
The model names genes by KEGG entries, such as hpyu:K751_00230. These are probably homologs, not this organism's own genes.

reaction | equation | compartment | EC | gene rule | PMID
rxn33143_c: 5-Amino-6-(5-Phosphoribitylamino)Uracil:Nadp+ 1'-Oxidoreductase | 5-Amino-6--5-phosphoribitylaminouracil + NADP <=> NADPH + H+ + 5-Amino-6--5-phosphoribosylaminouracil | cytosol | 1.1.1.193 | hpyu:K751_00230 | -
rxn32814_c: 3,4-Dihydroxy-2-butanone 4-phosphate synthase | D-Ribulose5-phosphate => 3-4-dihydroxy-2-butanone4-phosphate + Formate + H+ | cytosol | 4.1.99.12 | hpyu:K751_04695 | -
rxn32021_c: 5-amino-6-(D-ribitylamino)uracil butanedionetransferase | 4--1-D-Ribitylamino-5-aminouracil + 3-4-dihydroxy-2-butanone4-phosphate => 2 H2O + Phosphate + H+ + 6-7-Dimethyl-8--1-D-ribityllumazine | cytosol | 2.5.1.78 | hpf:HPF30_0002 | -
rxn32591_c: 6,7-Dimethyl-8-(1-D-ribityl)lumazine:6,7-dimethyl-8-(1-D-ribityl) | 2 6-7-Dimethyl-8--1-D-ribityllumazine + H+ => Riboflavin + 4--1-D-Ribitylamino-5-aminouracil | cytosol | 2.5.1.9 | hpyu:K751_07845 | -
rxn32424_c: ATP:riboflavin 5'-phosphotransferase | ATP + Riboflavin <=> ADP + FMN | cytosol | 2.7.1.26 | hpyu:K751_05650 | -
rxn33129_c: ATP:FMN adenylyltransferase | ATP + FMN => FAD + PPi | cytosol | 2.7.7.2 | hpyu:K751_05650 | -
rxn32287_c: GTP 7,8-8,9-dihydrolase (diphosphate-forming) | 3 H2O + GTP => PPi + Formate + 3 H+ + 2,5-Diamino-6-(5'-phosphoribosylamino)-4-pyrimidineone | cytosol | 3.5.4.25 | hpyu:K751_04695 or hpyu:K751_04685 | -
rxn32932_c: 2,5-Diamino-6-hydroxy-4-(5-phosphoribosylamino)-pyrimidine 2-aminohydrolase | 2,5-Diamino-6-(5'-phosphoribosylamino)-4-pyrimidineone + H2O + H+ => 5-Amino-6--5-phosphoribosylaminouracil + NH3 | cytosol | 3.5.4.26 | hpyu:K751_00230 | -

Genes: hpyu:K751_07845, hpyu:K751_00230, hpyu:K751_04695, hpyu:K751_04685, hpf:HPF30_0002, hpyu:K751_05650